AGORA2 Escherichia coli STEC H 1 8: Nucleotide salvage pathway
Organism: Escherichia coli STEC H 1 8
4 reactions and 4 genes.

reaction | equation | compartment | EC | gene rule | PMID
Adenine Phosphoribosyltransferase | Adenine + 5-Phospho-alpha-D-ribose 1-diphosphate -> AMP + Diphosphate | cytosol | 2.4.2.7, 2.4.2.8 | ECSTECH18_RS11230 | -
Guanine Phosphoribosyltransferase | Guanine + 5-Phospho-alpha-D-ribose 1-diphosphate -> GMP + Diphosphate | cytosol | 2.4.2.22, 2.4.2.7, 2.4.2.8 | ECSTECH18_RS01330 or ECSTECH18_RS26520 | -
Hypoxanthine Phosphoribosyltransferase (Hypoxanthine) | Hypoxanthine + 5-Phospho-alpha-D-ribose 1-diphosphate -> IMP + Diphosphate | cytosol | 2.4.2.8 | ECSTECH18_RS01330 | -
uracil phosphoribosyltransferase | 5-Phospho-alpha-D-ribose 1-diphosphate + uracil -> Diphosphate + UMP | cytosol | 2.4.2.9 | unknown gene and ECSTECH18_RS07075 | -